One subsystem of Path2Models BMID000000142773, a genome-scale metabolic model of Nostoc sp. PCC 7107: 2 reactions and 1 gene.
The model assigns no subsystems; reactions are grouped by the KEGG pathway of their KEGG reaction, so a group may be only a fragment of its pathway. Arrows are two-way because the pipeline did not curate directions.

1. 1-hydroxymethylnaphthalene:NAD+ oxidoreductase, EC 1.1.1.1
   H(+) + NADH(2-) + 1-naphthaldehyde <=> (1-naphthyl)methanol + NAD(+)  (intracellular)
   Genes: Nos7107_0605

2. (2-naphthyl)methanol:NAD+ oxidoreductase, EC 1.1.1.1, 1.1.1.90
   H(+) + NADH(2-) + 2-naphthaldehyde <=> (2-naphthyl)methanol + NAD(+)  (intracellular)
   Genes: Nos7107_0605

Subsystem: Naphthalene degradation